allantoin degradation to ureidoglycolate I (urea producing) in an organism or community that the file does not name
Subsystem of GCA_013009555.1 (dienerlab/2026_strain_course), a genome-scale metabolic model of an organism or community that the file does not name. It holds 3 reactions and 1 gene.

reaction | equation | compartment | EC | gene rule | PMID
rxn01748_c0: Allantoin amidohydrolase | H2O + Allantoin -> Allantoate | cytosol | 3.5.2.5 | CP046176_1_915 | -
rxn15333_c0: Allantoin amidohydrolase | H2O + (R)-Allantoin -> Allantoate | cytosol | 3.5.2.5 | CP046176_1_915 | -
rxn15334_c0: (S)(+)-Allantoin amidohydrolase | H2O + (S)-(+)-allantoin -> Allantoate | cytosol | 3.5.2.5 | CP046176_1_915 | -